# Cardiolipin Biosynthesis CL(8:0/16:0/i-22:0/25:0) (SMP0234618)

Organism: Homo sapiens
Category: Metabolite Pathway / Metabolic

## Reactions among these elements
1. Dihydroxyacetone phosphate + NADH => Glycerol 3-phosphate + NAD; enzyme: Glycerol-3-phosphate dehydrogenase [NAD(+)], cytoplasmic (GPD1)
2. Octanoyl-CoA + Glycerol 3-phosphate => Coenzyme A + LysoPA(8:0/0:0); enzyme: Glycerol-3-phosphate acyltransferase (GPAM)

## Proteins
Glycerol-3-phosphate dehydrogenase [NAD(+)], cytoplasmic (GPD1, P21695); 1-Acyl-sn-glycerol-3-phosphate acyltransferase epsilon (AGPAT5, Q9NUQ2); Phosphatidate cytidylyltransferase 2 (CDS2, O95674); CDP-diacylglycerol--glycerol-3-phosphate 3-phosphatidyltransferase, mitochondrial (PGS1, Q32NB8); Phosphatidylglycerophosphatase and protein-tyrosine phosphatase 1 (PTPMT1, Q8WUK0); Cardiolipin synthase (CRLS1, Q9UJA2); Glycerol-3-phosphate acyltransferase

## Genes in the diagram
GPAM

## Metabolites
Coenzyme A; Cytidine monophosphate; Cytidine triphosphate; Dihydroxyacetone phosphate; Glycerol 3-phosphate; Hydrogen Ion; LysoPA(8:0/0:0); NAD; NADH; Octanoyl-CoA; PA(8:0/16:0); PG(16:0/16:0); Phosphate; Pyrophosphate; Water

## Summary
Cardiolipin (CL) is an important component of the inner mitochondrial membrane where it constitutes about 20% of the total lipid composition. It is essential for the optimal function of numerous enzymes that are involved in mitochondrial energy metabolism (Wikipedia). Cardiolipin biosynthesis occurs mainly in the mitochondria, but there also exists an alternative synthesis route for CDP-diacylglycerol that takes place in the endoplasmic reticulum. This second route may supplement this pathway. All membrane-localized enzymes are coloured dark green in the image. First, dihydroxyacetone phosphate (or glycerone phosphate) from glycolysis is used by the cytosolic enzyme glycerol-3-phosphate dehydrogenase [NAD(+)] to synthesize sn-glycerol 3-phosphate. Second, the mitochondrial outer membrane enzyme glycerol-3-phosphate acyltransferase esterifies an acyl-group to the sn-1 position of sn-glycerol 3-phosphate to form 1-acyl-sn-glycerol 3-phosphate (lysophosphatidic acid or LPA). Third, the enzyme 1-acyl-sn-glycerol-3-phosphate acyltransferase converts LPA into phosphatidic acid (PA or 1,2-diacyl-sn-glycerol 3-phosphate) by esterifying an acyl-group to the sn-2 position of the glycerol backbone. PA is then transferred to the inner mitochondrial membrane to continue cardiolipin synthesis. Fourth, magnesium-dependent phosphatidate cytidylyltransferase catalyzes the conversion of PA into CDP-diacylglycerol. Fifth, CDP-diacylglycerol--glycerol-3-phosphate 3-phosphatidyltransferase synthesizes phosphatidylglycerophosphate (PGP). Sixth, phosphatidylglycerophosphatase and protein-tyrosine phosphatase dephosphorylates PGP to form phosphatidylglycerol (PG). Last, cardiolipin synthase catalyzes the synthesis of cardiolipin by transferring a phosphatidyl group from a second CDP-diacylglycerol to PG. It requires a divalent metal cation cofactor.

## References
PMID 16678169, PMID 21173190, PMID 22409430, PMID 18238778, PMID 16460752, PMID 24549054, PMID 7772607, PMID 14702039, PMID 17974005